Organism: Saccharomyces cerevisiae
Category: Metabolite Pathway / Metabolic

## Summary
The biosynthesis of cardiolipin (CL) begins in the endoplasmic reticulum. Glycerone phosphate interacts with an NADPH resulting in the release of NADP and glycerol 3-phosphate. Glycerol 3-phosphate reacts with glycerol-3-phosphate O-acyltransferase resulting in the release of 1-acyl-sn-glycerol 3-phosphate (lysophosphatidic acid or LysoPA). The resulting compound reacts with an acyl-CoA via lysophosphatidate acyltransferase, resulting in the release of a phosphatidic acid (PA or 1,2-diacyl-sn-glycerol 3-phosphate). Phosphatidic acid is transported to the mitochondrial outer membrane. Once in, it gets transported into the mitochondrial inner membrane. The phosphatidic acid reacts with cytidine triphosphate through a phosphatidate cytidyltransferase resulting in the release of a CDP-diacylglycerol (CDP-DG). The resulting compound reacts with a glycerol 3-phosphate through a CDP-diacylglycerol-glycerol-3-phosphate 3-phosphatidyltransferase resulting in the release of cytidine monophosphate and phosphatidylglycerophosphate (PGP). PGP reacts with phosphatidylglycerophosphatase GEP4 resulting in the release of phosphatidylglycerol (PG). PG reacts with a CDP-DG through a cardiolipin synthase resulting in the release of CL and cytidine monophosphate. Cardiolipin remodelling begins with the removal of an acyl chain to form 1-monolysocardiolipin (1-MLCL) via the lipase Cld1p. This is followed by the enzyme Taz1p transferring an acyl chain from a phospholipid (e.g. phosphatidylcholine) to reform cardiolipin.

## Proteins
Glycerol-3-phosphate O-acyltransferase 2 (GPT2, P36148); Glycerol-3-phosphate O-acyltransferase 1 (SCT1, P32784); acyl-CoA:lyso-phospholipid acyltransferase (ALE1, Q08548); Probable 1-acyl-sn-glycerol-3-phosphate acyltransferase (SLC1, P33333); Lipase 4 (TGL4, P36165); Lysophosphatidic acid:oleoyl-CoA acyltransferase 1 (LOA1, Q06508); Lipase 5 (TGL5, Q12043); CDP-diacylglycerol--glycerol-3-phosphate 3-phosphatidyltransferase (PGS1, P25578); Phosphatidate cytidylyltransferase, mitochondrial (TAM41, P53230); Phosphatidylglycerophosphatase GEP4, mitochondrial (GEP4, P38812); Protein UPS1, mitochondrial (UPS1, Q05776); Mitochondrial distribution and morphology protein 34 (MDM34, P53083); Phosphatidate cytidylyltransferase (CDS1, P38221); Mitochondrial distribution and morphology protein 35 (MDM35, O60200); Maintenance of mitochondrial morphology protein 1 (MMM1, P41800); Mitochondrial distribution and morphology protein 10 (MDM10, P18409); Mitochondrial distribution and morphology protein 12 (MDM12, Q92328); Cardiolipin synthase (CMP-forming) (CRD1, Q07560); lipase Cldp1 (CENPK1137D_3078, N1P9W4); transacylase Taz1p (CENPK1137D_1833, N1NWI7)

## Metabolites
(2E)-Hexadecenoyl-CoA; 1-MLCL(0:0/16:0/16:0/16:0); 1-palmitoylglycerol 3-phosphate; 2-MLCL(16:0/16:0/16:0/0:0); CDP-DG(12:0/14:0); CDP-DG(15:1(11Z)/29:0); CL(12:0/14:0/15:1(11Z)/29:0); Coenzyme A; Cytidine monophosphate; Cytidine triphosphate; Glycerol 3-phosphate; Glycerone phosphate; Hydrogen Ion; NADP; NADPH; PA(12:0/14:0); PG(16:0/16:0); PGP(16:0/16:0); Palmityl-CoA; Phosphate; Pyrophosphate; Water

## Reactions and transport
1. Hydrogen Ion + Glycerone phosphate + NADPH => NADP + Glycerol 3-phosphate
2. (2E)-Hexadecenoyl-CoA + Glycerol 3-phosphate => Coenzyme A + 1-palmitoylglycerol 3-phosphate; catalysed by Glycerol-3-phosphate O-acyltransferase (GPT2, SCT1)
3. Palmityl-CoA + 1-palmitoylglycerol 3-phosphate => Coenzyme A + PA(12:0/14:0); catalysed by oleoyl-CoA: lysophosphatidate acyltransferase (LOA1, ALE1, TGL4, SLC1, TGL5)
4. Transport: PA(12:0/14:0) [Mitochondrial Outer Membrane] => PA(12:0/14:0) [Inner Membrane]; transporter: Ups1/Mdm35p heterodimer (UPS1, MDM35)
5. Transport: PA(12:0/14:0) [Endoplasmic Reticulum] => PA(12:0/14:0) [Mitochondrial Outer Membrane]; transporter: ERMES COMPLEX (MMM1, MDM12, MDM10, MDM34)
6. Cytidine triphosphate + Hydrogen Ion + PA(12:0/14:0) => CDP-DG(12:0/14:0) + Pyrophosphate; catalysed by Phosphatidate cytidylyltransferase (CDS1, TAM41); EC 2.7.7.41
7. CDP-DG(12:0/14:0) + Glycerol 3-phosphate => Cytidine monophosphate + PGP(16:0/16:0) + Hydrogen Ion; catalysed by CDP-diacylglycerol--glycerol-3-phosphate 3-phosphatidyltransferase (PGS1); EC 2.7.8.5
8. Water + PGP(16:0/16:0) => PG(16:0/16:0) + Phosphate; catalysed by Phosphatidylglycerophosphatase GEP4, mitochondrial (GEP4); EC 3.1.3.27
9. PG(16:0/16:0) + CDP-DG(15:1(11Z)/29:0) => Cytidine monophosphate + Hydrogen Ion + CL(12:0/14:0/15:1(11Z)/29:0); catalysed by Cardiolipin synthase (CMP-forming) (CRD1); EC 2.7.8.41
10. CL(12:0/14:0/15:1(11Z)/29:0) => CL(12:0/14:0/15:1(11Z)/29:0) (the change is not specified)
11. CL(12:0/14:0/15:1(11Z)/29:0) => 1-MLCL(0:0/16:0/16:0/16:0); catalysed by lipase Cldp1 (CENPK1137D_3078)
12. 1-MLCL(0:0/16:0/16:0/16:0) => 2-MLCL(16:0/16:0/16:0/0:0)
13. 2-MLCL(16:0/16:0/16:0/0:0) => 2-MLCL(16:0/16:0/16:0/0:0) (the change is not specified)
14. 2-MLCL(16:0/16:0/16:0/0:0) => CL(12:0/14:0/15:1(11Z)/29:0); catalysed by transacylase Taz1p (CENPK1137D_1833)

## References
PMID 8196651, PMID 7961476, PMID 15210723, PMID 7476212, PMID 8789261, PMID 9169874, PMID 11544256, PMID 8196765, PMID 24374639, PMID 7608137, PMID 1332308, PMID 8972579, PMID 8203164

Pathway: Cardiolipin Biosynthesis CL(12:0/14:0/15:1(11Z)/29:0) (SMP0005386, PW006184)